AGORA2 Campylobacter jejuni subsp jejuni 129 258: Glycerophospholipid metabolism
Organism: Campylobacter jejuni subsp jejuni 129 258
136 reactions and 34 genes.

- S-Adenosyl-L-homocysteine + H2O => Adenine + S-Ribosyl-L-homocysteine in the cytosol. S-adenosylhomocysteine nucleosidase (EC 3.2.2.9), no gene assigned.
- 14-methyl-hexa-decanoyl-ACP + CoA <=> acyl carrier protein + fa12coa,Anteiso-C17:0 CoA Anteisoheptadecanoyl-CoA in the cytosol. 14-methyl-hexa-decanoyl-ACP[acyl-carrier-protein] transferase (EC 2.3.1.180), encoded by CJE1_RS07880 or WP_002868760.1. MetaNetX MNXR53361.
- 2-methylbutanoyl-CoA(4-) + acyl carrier protein <=> 2-methylbutanoyl-ACP,2-methylbutyryl-ACP + CoA in the cytosol. 2-methylbutanoyl-CoA[acyl-carrier-protein] transferase (EC 2.3.1.180), encoded by WP_002868760.1 or CJE1_RS07880. MetaNetX MNXR53357.
- 12-methyl-tetra-decanoyl-ACP + CoA <=> acyl carrier protein + fa4coa,Anteiso-C15:0 CoA Anteisopentadecanoyl-CoA in the cytosol. 12-methyl-tetra-decanoyl-ACP[acyl-carrier-protein] transferase (EC 2.3.1.180), encoded by WP_002868760.1 or CJE1_RS07880. MetaNetX MNXR53360.
- acyl carrier protein + isobutyryl-CoA(4-) <=> 2-methylpropionyl-ACP,isobutyryl-ACP + CoA in the cytosol. 2-methylpropionyl-CoA[acyl-carrier-protein] transferase (EC 2.3.1.180), encoded by CJE1_RS07880 or WP_002868760.1. MetaNetX MNXR53359.
- 14-methyl-pentadecanoyl-ACP + CoA <=> acyl carrier protein + fa6coa,Iso-C16:0 CoA Isohexadecanoyl-CoA in the cytosol. 14-methyl-pentadecanoyl-ACP[acyl-carrier-protein] transferase (EC 2.3.1.180), encoded by WP_002868760.1 or CJE1_RS07880. MetaNetX MNXR53365.
- 15-methyl-hexa-decanoyl-ACP + CoA <=> acyl carrier protein + fa11coa, Iso-C17:0 CoA Isoheptadecanoyl-CoA in the cytosol. 15-methyl-hexa-decanoyl-ACP[acyl-carrier-protein] transferase (EC 2.3.1.180), encoded by CJE1_RS07880 or WP_002868760.1. MetaNetX MNXR53363.
- 13-methyl-tetra-decanoyl-ACP + CoA <=> acyl carrier protein + fa3coa,Iso-C15:0 CoA Isopentadecanoyl-CoA in the cytosol. 13-methyl-tetra-decanoyl-ACP[acyl-carrier-protein] transferase (EC 2.3.1.180), encoded by WP_002868760.1 or CJE1_RS07880. MetaNetX MNXR53362.
- 12-methyl-tridecanoyl-ACP + CoA <=> acyl carrier protein + fa1coa,Iso-C14:0 CoA Isotetradecanoyl-CoA in the cytosol. 12-methyl-tridecanoyl-ACP[acyl-carrier-protein] transferase (EC 2.3.1.180), encoded by CJE1_RS07880 or WP_002868760.1. MetaNetX MNXR53364.
- acyl carrier protein + Isovaleryl-CoA <=> 3-methylbutanoyl-ACP,isovaleryl-ACP + CoA in the cytosol. 3-methylbutanoyl-CoA[acyl-carrier-protein] transferase (EC 2.3.1.180), encoded by WP_002868760.1 or CJE1_RS07880. MetaNetX MNXR53358.
- acyl carrier protein + Malonyl-CoA => CoA + Malonyl-[acyl-carrier protein] in the cytosol. Malonyl CoAacyl carrier protein S malonyltransferase, encoded by CJE1_RS07880 or WP_002868760.1.
- CoA + Palmitoyl-ACP (n-C16:0ACP) <=> acyl carrier protein + Palmitoyl-CoA (n-C16:0CoA) in the cytosol. hexadecanoyl-ACP[acyl-carrier-protein] transferase (EC 2.3.1.180), encoded by WP_002868760.1 or CJE1_RS07880. MetaNetX MNXR78083.
- CoA + Octadecanoyl-ACP (n-C18:0ACP) <=> acyl carrier protein + Stearoyl-CoA (n-C18:0CoA) in the cytosol. stearyl-ACP[acyl-carrier-protein] transferase (EC 2.3.1.180), encoded by CJE1_RS07880 or WP_002868760.1. MetaNetX MNXR53368.
- CoA + Myristoyl-ACP (n-C14:0ACP) <=> acyl carrier protein + Tetradecanoyl-CoA (n-C14:0CoA) in the cytosol. tetradecanoyl-ACP[acyl-carrier-protein] transferase (EC 2.3.1.180), encoded by WP_002868760.1 or CJE1_RS07880. MetaNetX MNXR53366.
- 1-tetradecanoyl-sn-glycerol 3-phosphate + Tetradecanoyl-CoA (n-C14:0CoA) => CoA + 1,2-ditetradecanoyl-sn-glycerol 3-phosphate in the cytosol. myristoyl-1-acylglycerol-3-phosphate O-acyltransferase (EC 2.3.1.51), encoded by WP_002858620.1 or CJE1_RS01185. MetaNetX MNXR94333.
- CTP + H+ + 1,2-ditetradecanoyl-sn-glycerol 3-phosphate => CDP-1,2-ditetradecanoylglycerol + Diphosphate in the cytosol. CDP-diacylglycerol synthetase (n-C14:0) (EC 2.7.7.41), encoded by WP_002869324.1 or CJE1_RS01055. MetaNetX MNXR82152.
- CDP-1,2-ditetradecanoylglycerol + Glycerol 3-phosphate => CMP + H+ + Phosphatidylglycerophosphate (ditetradecanoyl, n-C14:0) in the cytosol. Phosphatidylglycerol synthase (n-C14:0) (EC 2.7.8.5), encoded by WP_002812871.1 or CJE1_RS04590. MetaNetX MNXR69693.
- H2O + Phosphatidylglycerophosphate (ditetradecanoyl, n-C14:0) => Phosphatidylglycerol (ditetradecanoyl, n-C14:0) + phosphate in the cytosol. phosphatidylglycerol phosphate phosphatase (n-C14:0) (EC 3.1.3.27), encoded by WP_002868833.1 or CJE1_RS06980. MetaNetX MNXR94243.
- CDP-1,2-ditetradecanoylglycerol + L-serine => CMP + H+ + phosphatidylserine (ditetradecanoyl, n-C14:0) in the cytosol. Phosphatidylserine syntase (n-C14:0) (EC 2.7.8.8), encoded by CJE1_RS05650 or WP_002855972.1. MetaNetX MNXR69813.
- H+ + phosphatidylserine (ditetradecanoyl, n-C14:0) => CO2 + phosphatidylethanolamine (ditetradecanoyl, n-C14:0) in the cytosol. Phosphatidylserine decarboxylase (n-C14:0) (EC 4.1.1.65), encoded by WP_002868814.1 or WP_002868953.1 or CJE1_RS07175. MetaNetX MNXR69802.
- 1-octadecanoyl-sn-glycerol 3-phosphate + Stearoyl-CoA (n-C18:0CoA) => CoA + 1,2-dioctadecanoyl-sn-glycerol 3-phosphate in the cytosol. stearoyl-1-acylglycerol-3-phosphate O-acyltransferase (EC 2.3.1.51), encoded by CJE1_RS01185 or WP_002858620.1. MetaNetX MNXR94334.
- CTP + H+ + 1,2-dioctadecanoyl-sn-glycerol 3-phosphate => CDP-1,2-dioctadecanoylglycerol + Diphosphate in the cytosol. CDP-diacylglycerol synthetase (n-C18:0) (EC 2.7.7.41), encoded by CJE1_RS01055 or WP_002869324.1. MetaNetX MNXR82154.
- CDP-1,2-dioctadecanoylglycerol + Glycerol 3-phosphate => CMP + H+ + Phosphatidylglycerophosphate (dioctadecanoyl, n-C18:0) in the cytosol. Phosphatidylglycerol synthase (n-C18:0) (EC 2.7.8.5), encoded by CJE1_RS04590 or WP_002812871.1. MetaNetX MNXR69698.
- H2O + Phosphatidylglycerophosphate (dioctadecanoyl, n-C18:0) => Phosphatidylglycerol (dioctadecanoyl, n-C18:0) + phosphate in the cytosol. phosphatidylglycerol phosphate phosphatase (n-C18:0) (EC 3.1.3.27), encoded by WP_002868833.1 or CJE1_RS06980. MetaNetX MNXR69686.
- 2 Phosphatidylglycerol (dioctadecanoyl, n-C18:0) <=> cardiolipin (tetraoctadecanoyl, n-C18:0) + Glycerol in the cytosol. stearoyl-cardiolipin synthase (EC 2.7.8.-), no gene assigned. MetaNetX MNXR80555.
- 2 Phosphatidylglycerol (14-methyl-hexadecanoyl, anteiso-C17) <=> cardiolipin (14-methyl-hexadecanoyl, anteiso-C17) + Glycerol in the cytosol. anteisoheptadecanoyl-cardiolipin synthase (EC 2.7.8.-), no gene assigned. MetaNetX MNXR80557.
- 2 Phosphatidylglycerol (15-methyl-hexadecanoyl, iso-C17) <=> cardiolipin (15-methyl-hexadecanoyl, iso-C17) + Glycerol in the cytosol. isoheptadecanoyl-cardiolipin synthase (EC 2.7.8.-), no gene assigned. MetaNetX MNXR80556.
- CDP-1,2-dioctadecanoylglycerol + L-serine => CMP + H+ + phosphatidylserine (dioctadecanoyl, n-C18:0) in the cytosol. Phosphatidylserine syntase (n-C18:0) (EC 2.7.8.8), encoded by CJE1_RS05650 or WP_002855972.1. MetaNetX MNXR69817.
- H+ + phosphatidylserine (dioctadecanoyl, n-C18:0) => CO2 + phosphatidylethanolamine (dioctadecanoyl, n-C18:0) in the cytosol. Phosphatidylserine decarboxylase (n-C18:0) (EC 4.1.1.65), encoded by WP_002868814.1 or CJE1_RS07175 or WP_002868953.1. MetaNetX MNXR69806.
- 1-hexadecanoyl-sn-glycerol 3-phosphate + Palmitoyl-CoA (n-C16:0CoA) => CoA + 1,2-dihexadecanoyl-sn-glycerol 3-phosphate in the cytosol. palmitoyl-1-acylglycerol-3-phosphate O-acyltransferase (EC 2.3.1.51), encoded by WP_002858620.1 or CJE1_RS01185. MetaNetX MNXR94332.
- CTP + H+ + 1,2-dihexadecanoyl-sn-glycerol 3-phosphate => CDP-1,2-dihexadecanoylglycerol + Diphosphate in the cytosol. CDP-diacylglycerol synthetase (n-C16:0) (EC 2.7.7.41), encoded by CJE1_RS01055 or WP_002869324.1. MetaNetX MNXR82153.
- CDP-1,2-dihexadecanoylglycerol + Glycerol 3-phosphate => CMP + H+ + Phosphatidylglycerophosphate (dihexadecanoyl, n-C16:0) in the cytosol. Phosphatidylglycerol synthase (n-C16:0) (EC 2.7.8.5), encoded by CJE1_RS04590 or WP_002812871.1. MetaNetX MNXR69695.
- H2O + Phosphatidylglycerophosphate (dihexadecanoyl, n-C16:0) => Phosphatidylglycerol (dihexadecanoyl, n-C16:0) + phosphate in the cytosol. phosphatidylglycerol phosphate phosphatase (n-C16:0) (EC 3.1.3.27), encoded by WP_002868833.1 or CJE1_RS06980. MetaNetX MNXR69683.
- CDP-1,2-dihexadecanoylglycerol + L-serine => CMP + H+ + phosphatidylserine (dihexadecanoyl, n-C16:0) in the cytosol. Phosphatidylserine syntase (n-C16:0) (EC 2.7.8.8), encoded by CJE1_RS05650 or WP_002855972.1. MetaNetX MNXR69815.
- H+ + phosphatidylserine (dihexadecanoyl, n-C16:0) => CO2 + phosphatidylethanolamine (dihexadecanoyl, n-C16:0) in the cytosol. Phosphatidylserine decarboxylase (n-C16:0) (EC 4.1.1.65), encoded by WP_002868953.1 or CJE1_RS07175 or WP_002868814.1. MetaNetX MNXR69804.
- 1-isotetradecanoyl-sn-glycerol 3-phosphate (12-methyl-tridecanoyl, iso-C14) + fa1coa,Iso-C14:0 CoA Isotetradecanoyl-CoA => CoA + H+ + 1,2-diisotetradecanoyl-sn-glycerol 3-phosphate (12-methyl-tridecanoyl, iso-C14) in the cytosol. isotetradecanoyl-1-acylglycerol-3-phosphate O-acyltransferase (EC 2.3.1.51), encoded by CJE1_RS01185 or WP_002858620.1. MetaNetX MNXR28673.
- CTP + H+ + 1,2-diisotetradecanoyl-sn-glycerol 3-phosphate (12-methyl-tridecanoyl, iso-C14) => CDP-1,2-diisotetradecanoylglycerol (12-methyl-tridecanoyl, iso-C14) + Diphosphate in the cytosol. isotetradecanoyl-phosphatidate cytidylyltransferase (EC 2.7.7.41), encoded by WP_002869324.1 or CJE1_RS01055. MetaNetX MNXR80503.
- CDP-1,2-diisotetradecanoylglycerol (12-methyl-tridecanoyl, iso-C14) + Glycerol 3-phosphate => CMP + H+ + Phosphatidylglycerophosphate (12-methyltridecanoyl, iso-C14) in the cytosol. isotetradecanoyl-CDPdiacylglycerolsn-glycerol-3-phosphate 3-phosphatidyltransferase (EC 2.7.8.5), encoded by WP_002812871.1 or CJE1_RS04590. MetaNetX MNXR28718.
- H2O + Phosphatidylglycerophosphate (12-methyltridecanoyl, iso-C14) => Phosphatidylglycerol (12-methyltridecanoyl, iso-C14) + phosphate in the cytosol. isotetradecanoyl-Phosphatidylglycerophosphate phosphohydrolase (EC 3.1.3.27), encoded by CJE1_RS06980 or WP_002868833.1. MetaNetX MNXR28724.
- CDP-1,2-diisotetradecanoylglycerol (12-methyl-tridecanoyl, iso-C14) + L-serine => CMP + H+ + Phosphatidylserine (12-methyl-tridecanoyl, iso-C14) in the cytosol. isotetradecanoyl-CDPdiacylglycerol-serine O-phosphatidyltransferase (EC 2.7.8.8), encoded by CJE1_RS05650 or WP_002855972.1. MetaNetX MNXR28685.
- H+ + Phosphatidylserine (12-methyl-tridecanoyl, iso-C14) => CO2 + Phosphatidylethanolamine (12-methyl-tridecanoyl, iso-C14) in the cytosol. isotetradecanoyl-phosphatidylserine decarboxylase (EC 4.1.1.65), encoded by WP_002868953.1 or CJE1_RS07175 or WP_002868814.1. MetaNetX MNXR28691.
- Glycerol 3-phosphate + H+ + fa1coa,Iso-C14:0 CoA Isotetradecanoyl-CoA => 1-isotetradecanoyl-sn-glycerol 3-phosphate (12-methyl-tridecanoyl, iso-C14) + CoA in the cytosol. isotetradecanoyl-glycerol-3-phosphate O-acyltransferase (EC 2.3.1.15), encoded by WP_002857304.1 or (CJE1_RS07970 and CJE1_RS06085). MetaNetX MNXR28664.
- 1-isopentadecanoyl-sn-glycerol 3-phosphate (13-methyl-tetradecanoyl, iso-C15) + fa3coa,Iso-C15:0 CoA Isopentadecanoyl-CoA => CoA + H+ + 1,2-diisopentadecanoyl-sn-glycerol 3-phosphate (13-methyl-tetradecanoyl, iso-C15) in the cytosol. isopentadecanoyl-1-acylglycerol-3-phosphate O-acyltransferase (EC 2.3.1.51), encoded by CJE1_RS01185 or WP_002858620.1. MetaNetX MNXR28674.
- CTP + H+ + 1,2-diisopentadecanoyl-sn-glycerol 3-phosphate (13-methyl-tetradecanoyl, iso-C15) => CDP-1,2-diisopentadecanoylglycerol (13-methyl-tetradecanoyl, iso-C15) + Diphosphate in the cytosol. isopentadecanoyl-phosphatidate cytidylyltransferase (EC 2.7.7.41), encoded by WP_002869324.1 or CJE1_RS01055. MetaNetX MNXR80504.
- CDP-1,2-diisopentadecanoylglycerol (13-methyl-tetradecanoyl, iso-C15) + Glycerol 3-phosphate => CMP + H+ + Phosphatidylglycerophosphate (13-methyltetradecanoyl, iso-C15) in the cytosol. isopentadecanoyl-CDPdiacylglycerolsn-glycerol-3-phosphate 3-phosphatidyltransferase (EC 2.7.8.5), encoded by CJE1_RS04590 or WP_002812871.1. MetaNetX MNXR28719.
- H2O + Phosphatidylglycerophosphate (13-methyltetradecanoyl, iso-C15) => Phosphatidylglycerol (13-methyltetradecanoyl, iso-C15) + phosphate in the cytosol. isopentadecanoyl-Phosphatidylglycerophosphate phosphohydrolase (EC 3.1.3.27), encoded by WP_002868833.1 or CJE1_RS06980. MetaNetX MNXR28725.
- CDP-1,2-diisopentadecanoylglycerol (13-methyl-tetradecanoyl, iso-C15) + L-serine => CMP + H+ + Phosphatidylserine (13-methyl-tetradecanoyl, iso-C15) in the cytosol. isopentadecanoyl-CDPdiacylglycerol-serine O-phosphatidyltransferase (EC 2.7.8.8), encoded by WP_002855972.1 or CJE1_RS05650. MetaNetX MNXR28686.
- H+ + Phosphatidylserine (13-methyl-tetradecanoyl, iso-C15) => CO2 + Phosphatidylethanolamine (13-methyl-tetradecanoyl, iso-C15) in the cytosol. isopentadecanoyl-phosphatidylserine decarboxylase (EC 4.1.1.65), encoded by WP_002868814.1 or WP_002868953.1 or CJE1_RS07175. MetaNetX MNXR28692.
- Glycerol 3-phosphate + H+ + fa3coa,Iso-C15:0 CoA Isopentadecanoyl-CoA => 1-isopentadecanoyl-sn-glycerol 3-phosphate (13-methyl-tetradecanoyl, iso-C15) + CoA in the cytosol. isopentadecanoyl-glycerol-3-phosphate O-acyltransferase (EC 2.3.1.15), encoded by WP_002857304.1 or (CJE1_RS06085 and CJE1_RS07970). MetaNetX MNXR28665.
- 1-isoheptadecanoyl-sn-glycerol 3-phosphate (15-methyl-hexadecanoyl, iso-C17) + fa11coa, Iso-C17:0 CoA Isoheptadecanoyl-CoA => CoA + 1,2-diisoheptadecanoyl-sn-glycerol 3-phosphate (15-methyl-hexadecanoyl, iso-C17) in the cytosol. isoheptadecanoyl-1-acylglycerol-3-phosphate O-acyltransferase (EC 2.3.1.51), encoded by CJE1_RS01185 or WP_002858620.1. MetaNetX MNXR28672.
- CTP + H+ + 1,2-diisoheptadecanoyl-sn-glycerol 3-phosphate (15-methyl-hexadecanoyl, iso-C17) => CDP-1,2-diisoheptadecanoylglycerol (15-methyl-hexadecanoyl, iso-C17) + Diphosphate in the cytosol. isoheptadecanoyl-phosphatidate cytidylyltransferase (EC 2.7.7.41), encoded by WP_002869324.1 or CJE1_RS01055. MetaNetX MNXR80501.
- CDP-1,2-diisoheptadecanoylglycerol (15-methyl-hexadecanoyl, iso-C17) + Glycerol 3-phosphate => CMP + H+ + Phosphatidylglycerophosphate (15-methyl-hexadecanoyl, iso-C17) in the cytosol. isoheptadecanoyl-CDPdiacylglycerolsn-glycerol-3-phosphate 3-phosphatidyltransferase (EC 2.7.8.5), encoded by WP_002812871.1 or CJE1_RS04590. MetaNetX MNXR28716.
- H2O + Phosphatidylglycerophosphate (15-methyl-hexadecanoyl, iso-C17) => Phosphatidylglycerol (15-methyl-hexadecanoyl, iso-C17) + phosphate in the cytosol. isoheptadecanoyl-Phosphatidylglycerophosphate phosphohydrolase (EC 3.1.3.27), encoded by CJE1_RS06980 or WP_002868833.1. MetaNetX MNXR28722.
- CDP-1,2-diisoheptadecanoylglycerol (15-methyl-hexadecanoyl, iso-C17) + L-serine => CMP + H+ + Phosphatidylserine (15-methyl-hexadecanoyl, iso-C17) in the cytosol. isoheptadecanoyl-CDPdiacylglycerol-serine O-phosphatidyltransferase (EC 2.7.8.8), encoded by CJE1_RS05650 or WP_002855972.1. MetaNetX MNXR28683.
- H+ + Phosphatidylserine (15-methyl-hexadecanoyl, iso-C17) => CO2 + Phosphatidylethanolamine (15-methyl-hexadecanoyl, iso-C17) in the cytosol. isoheptadecanoyl-phosphatidylserine decarboxylase (EC 4.1.1.65), encoded by CJE1_RS07175 or WP_002868953.1 or WP_002868814.1. MetaNetX MNXR28689.
- Glycerol 3-phosphate + fa11coa, Iso-C17:0 CoA Isoheptadecanoyl-CoA => 1-isoheptadecanoyl-sn-glycerol 3-phosphate (15-methyl-hexadecanoyl, iso-C17) + CoA in the cytosol. isoheptadecanoyl-glycerol-3-phosphate O-acyltransferase (EC 2.3.1.15), encoded by WP_002857304.1 or (CJE1_RS07970 and CJE1_RS06085). MetaNetX MNXR28662.
- 1-isohexadecanoyl-sn-glycerol 3-phosphate (14-methyl-pentadecanoyl, iso-C16) + fa6coa,Iso-C16:0 CoA Isohexadecanoyl-CoA => CoA + H+ + 1,2-diisohexadecanoyl-sn-glycerol 3-phosphate (14-methyl-pentadecanoyl, iso-C16) in the cytosol. isohexadecanoyl-1-acylglycerol-3-phosphate O-acyltransferase (EC 2.3.1.51), encoded by WP_002858620.1 or CJE1_RS01185. MetaNetX MNXR28676.
- CTP + H+ + 1,2-diisohexadecanoyl-sn-glycerol 3-phosphate (14-methyl-pentadecanoyl, iso-C16) => CDP-1,2-diisohexadecanoylglycerol (14-methyl-pentadecanoyl, iso-C16) + Diphosphate in the cytosol. isohexadecanoyl-phosphatidate cytidylyltransferase (EC 2.7.7.41), encoded by WP_002869324.1 or CJE1_RS01055. MetaNetX MNXR80506.
- CDP-1,2-diisohexadecanoylglycerol (14-methyl-pentadecanoyl, iso-C16) + Glycerol 3-phosphate => CMP + H+ + Phosphatidylglycerophosphate (14-methylpentadecanoyl, iso-C16) in the cytosol. isohexadecanoyl-CDPdiacylglycerolsn-glycerol-3-phosphate 3-phosphatidyltransferase (EC 2.7.8.5), encoded by CJE1_RS04590 or WP_002812871.1. MetaNetX MNXR28721.
- H2O + Phosphatidylglycerophosphate (14-methylpentadecanoyl, iso-C16) => Phosphatidylglycerol (14-methylpentadecanoyl, iso-C16) + phosphate in the cytosol. isohexadecanoyl-Phosphatidylglycerophosphate phosphohydrolase (EC 3.1.3.27), encoded by WP_002868833.1 or CJE1_RS06980. MetaNetX MNXR28727.
- CDP-1,2-diisohexadecanoylglycerol (14-methyl-pentadecanoyl, iso-C16) + L-serine => CMP + H+ + Phosphatidylserine (14-methyl-pentadecanoyl, iso-C16) in the cytosol. isohexadecanoyl-CDPdiacylglycerol-serine O-phosphatidyltransferase (EC 2.7.8.8), encoded by WP_002855972.1 or CJE1_RS05650. MetaNetX MNXR28688.
- H+ + Phosphatidylserine (14-methyl-pentadecanoyl, iso-C16) => CO2 + Phosphatidylethanolamine (14-methyl-pentadecanoyl, iso-C16) in the cytosol. isohexadecanoyl-phosphatidylserine decarboxylase (EC 4.1.1.65), encoded by WP_002868953.1 or CJE1_RS07175 or WP_002868814.1. MetaNetX MNXR28694.
- Glycerol 3-phosphate + H+ + fa6coa,Iso-C16:0 CoA Isohexadecanoyl-CoA => 1-isohexadecanoyl-sn-glycerol 3-phosphate (14-methyl-pentadecanoyl, iso-C16) + CoA in the cytosol. isohexadecanoyl-glycerol-3-phosphate O-acyltransferase (EC 2.3.1.15), encoded by WP_002857304.1 or (CJE1_RS07970 and CJE1_RS06085). MetaNetX MNXR28667.
- 1-anteisopentadecanoyl-sn-glycerol 3-phosphate (12-methyl-tetradecanoyl, anteiso-C15) + fa4coa,Anteiso-C15:0 CoA Anteisopentadecanoyl-CoA => CoA + H+ + 1,2-dianteisopentadecanoyl-sn-glycerol 3-phosphate (12-methyl-tetradecanoyl, anteiso-C15) in the cytosol. anteisopentadecanoyl-1-acylglycerol-3-phosphate O-acyltransferase (EC 2.3.1.51), encoded by WP_002858620.1 or CJE1_RS01185. MetaNetX MNXR28675.
- CTP + H+ + 1,2-dianteisopentadecanoyl-sn-glycerol 3-phosphate (12-methyl-tetradecanoyl, anteiso-C15) => CDP-1,2-dianteisopentadecanoylglycerol (12-methyl-tetradecanoyl, anteiso-C15) + Diphosphate in the cytosol. anteisopentadecanoyl-phosphatidate cytidylyltransferase (EC 2.7.7.41), encoded by CJE1_RS01055 or WP_002869324.1. MetaNetX MNXR80505.
- CDP-1,2-dianteisopentadecanoylglycerol (12-methyl-tetradecanoyl, anteiso-C15) + Glycerol 3-phosphate => CMP + H+ + Phosphatidylglycerophosphate (12-methyl-tetradecanoyl, anteiso-C15) in the cytosol. anteisopentadecanoyl-CDPdiacylglycerolsn-glycerol-3-phosphate 3-phosphatidyltransferase (EC 2.7.8.5), encoded by WP_002812871.1 or CJE1_RS04590. MetaNetX MNXR28720.
- H2O + Phosphatidylglycerophosphate (12-methyl-tetradecanoyl, anteiso-C15) => Phosphatidylglycerol (12-methyl-tetradecanoyl, anteiso-C15) + phosphate in the cytosol. anteisopentadecanoyl-Phosphatidylglycerophosphate phosphohydrolase (EC 3.1.3.27), encoded by CJE1_RS06980 or WP_002868833.1. MetaNetX MNXR28726.
- CDP-1,2-dianteisopentadecanoylglycerol (12-methyl-tetradecanoyl, anteiso-C15) + L-serine => CMP + H+ + Phosphatidylserine (12-methyl-tetradecanoyl, anteiso-C15) in the cytosol. anteisopentadecanoyl-CDPdiacylglycerol-serine O-phosphatidyltransferase (EC 2.7.8.8), encoded by WP_002855972.1 or CJE1_RS05650. MetaNetX MNXR28687.
- H+ + Phosphatidylserine (12-methyl-tetradecanoyl, anteiso-C15) => CO2 + Phosphatidylethanolamine (12-methyl-tetradecanoyl, anteiso-C15) in the cytosol. anteisopentadecanoyl-phosphatidylserine decarboxylase (EC 4.1.1.65), encoded by CJE1_RS07175 or WP_002868953.1 or WP_002868814.1. MetaNetX MNXR28693.
- fa4coa,Anteiso-C15:0 CoA Anteisopentadecanoyl-CoA + Glycerol 3-phosphate + H+ => 1-anteisopentadecanoyl-sn-glycerol 3-phosphate (12-methyl-tetradecanoyl, anteiso-C15) + CoA in the cytosol. anteisopentadecanoyl-glycerol-3-phosphate O-acyltransferase (EC 2.3.1.15), encoded by WP_002857304.1 or (CJE1_RS07970 and CJE1_RS06085). MetaNetX MNXR28666.
- 1-anteisoheptadecanoyl-sn-glycerol 3-phosphate (14-methyl-hexadecanoyl, anteiso-C17) + fa12coa,Anteiso-C17:0 CoA Anteisoheptadecanoyl-CoA => CoA + 1,2-dianteisoheptadecanoyl-sn-glycerol 3-phosphate (14-methyl-hexadecanoyl, anteiso-C17) in the cytosol. anteisoheptadecanoyl-1-acylglycerol-3-phosphate O-acyltransferase (EC 2.3.1.51), encoded by WP_002858620.1 or CJE1_RS01185. MetaNetX MNXR28671.
- CTP + H+ + 1,2-dianteisoheptadecanoyl-sn-glycerol 3-phosphate (14-methyl-hexadecanoyl, anteiso-C17) => CDP-1,2-dianteisoheptadecanoylglycerol (14-methyl-hexadecanoyl, anteiso-C17) + Diphosphate in the cytosol. anteisoheptadecanoyl-phosphatidate cytidylyltransferase (EC 2.7.7.41), encoded by WP_002869324.1 or CJE1_RS01055. MetaNetX MNXR80502.
- CDP-1,2-dianteisoheptadecanoylglycerol (14-methyl-hexadecanoyl, anteiso-C17) + Glycerol 3-phosphate => CMP + H+ + Phosphatidylglycerophosphate (14-methyl-hexadecanoyl, anteiso-C17) in the cytosol. anteisoheptadecanoyl-CDPdiacylglycerolsn-glycerol-3-phosphate 3-phosphatidyltransferase (EC 2.7.8.5), encoded by WP_002812871.1 or CJE1_RS04590. MetaNetX MNXR28717.
- H2O + Phosphatidylglycerophosphate (14-methyl-hexadecanoyl, anteiso-C17) => Phosphatidylglycerol (14-methyl-hexadecanoyl, anteiso-C17) + phosphate in the cytosol. anteisoheptadecanoyl-Phosphatidylglycerophosphate phosphohydrolase (EC 3.1.3.27), encoded by WP_002868833.1 or CJE1_RS06980. MetaNetX MNXR28723.
- CDP-1,2-dianteisoheptadecanoylglycerol (14-methyl-hexadecanoyl, anteiso-C17) + L-serine => CMP + H+ + Phosphatidylserine (14-methyl-hexadecanoyl, anteiso-C17) in the cytosol. anteisoheptadecanoyl-CDPdiacylglycerol-serine O-phosphatidyltransferase (EC 2.7.8.8), encoded by WP_002855972.1 or CJE1_RS05650. MetaNetX MNXR28684.
- H+ + Phosphatidylserine (14-methyl-hexadecanoyl, anteiso-C17) => CO2 + Phosphatidylethanolamine (14-methyl-hexadecanoyl, anteiso-C17) in the cytosol. anteisoheptadecanoyl-phosphatidylserine decarboxylase (EC 4.1.1.65), encoded by WP_002868953.1 or CJE1_RS07175 or WP_002868814.1. MetaNetX MNXR28690.
- fa12coa,Anteiso-C17:0 CoA Anteisoheptadecanoyl-CoA + Glycerol 3-phosphate => 1-anteisoheptadecanoyl-sn-glycerol 3-phosphate (14-methyl-hexadecanoyl, anteiso-C17) + CoA in the cytosol. anteisoheptadecanoyl-glycerol-3-phosphate O-acyltransferase (EC 2.3.1.15), encoded by WP_002857304.1 or (CJE1_RS06085 and CJE1_RS07970). MetaNetX MNXR28663.
- N-Acyl-L-amino acid + H2O <=> R total + H+ + L-2-Amino acid in the cytosol. N-Acyl-L-amino-acid amidohydrolase, encoded by WP_002869118.1.
- ATP + CoA + Pimelate => AMP + Pimeloyl-CoA + Diphosphate in the cytosol. 6-carboxyhexanoate-CoA ligase (EC 6.2.1.14), no gene assigned. MetaNetX MNXR1141.
- Choline + NADP+ <=> betaine aldehyde + H+ + NADPH in the cytosol. Choline dehydrogenase (NADP), encoded by CJE1_RS02455.
- 1,2-Diacyl-sn-glycerol (didodecanoyl, n-C12:0) + ATP => ADP + H+ + 1,2-didodecanoyl-sn-glycerol 3-phosphate in the cytosol. diacylglycerol kinase (n-C12:0) (EC 2.7.1.107), encoded by WP_002857432.1 or CJE1_RS03260. MetaNetX MNXR94179.
- CTP + H+ + 1,2-didodecanoyl-sn-glycerol 3-phosphate => CDP-1,2-didodecanoylglycerol + Diphosphate in the cytosol. CDP-diacylglycerol synthetase (n-C12:0) (EC 2.7.7.41), encoded by WP_002869324.1 or CJE1_RS01055. MetaNetX MNXR68647.
- CDP-1,2-didodecanoylglycerol + Glycerol 3-phosphate => CMP + H+ + Phosphatidylglycerophosphate (didodecanoyl, n-C12:0) in the cytosol. Phosphatidylglycerol synthase (n-C12:0) (EC 2.7.8.5), encoded by WP_002812871.1 or CJE1_RS04590. MetaNetX MNXR69692.
- H2O + Phosphatidylglycerophosphate (didodecanoyl, n-C12:0) => Phosphatidylglycerol (didodecanoyl, n-C12:0) + phosphate in the cytosol. phosphatidylglycerol phosphate phosphatase (n-C14:0) (EC 3.1.3.27), encoded by WP_002868833.1 or CJE1_RS06980. MetaNetX MNXR69680.
- CDP-1,2-didodecanoylglycerol + L-serine => CMP + H+ + phosphatidylserine (didodecanoyl, n-C12:0) in the cytosol. Phosphatidylserine syntase (n-C12:0) (EC 2.7.8.8), encoded by WP_002855972.1 or CJE1_RS05650. MetaNetX MNXR69812.
- H+ + phosphatidylserine (didodecanoyl, n-C12:0) => CO2 + phosphatidylethanolamine (didodecanoyl, n-C12:0) in the cytosol. Phosphatidylserine decarboxylase (n-C12:0) (EC 4.1.1.65), encoded by WP_002868953.1 or CJE1_RS07175 or WP_002868814.1. MetaNetX MNXR84034.
- 1,2-Diacyl-sn-glycerol (ditetradecanoyl, n-C14:0) + ATP => ADP + H+ + 1,2-ditetradecanoyl-sn-glycerol 3-phosphate in the cytosol. diacylglycerol kinase (n-C14:0) (EC 2.7.1.107), encoded by WP_002857432.1 or CJE1_RS03260. MetaNetX MNXR94180.
- 1,2-Diacyl-sn-glycerol (ditetradec-7-enoyl, n-C14:1) + ATP => ADP + H+ + 1,2-ditetradec-7-enoyl-sn-glycerol 3-phosphate in the cytosol. diacylglycerol kinase (n-C14:1) (EC 2.7.1.107), encoded by CJE1_RS03260 or WP_002857432.1. MetaNetX MNXR94181.
- CTP + H+ + 1,2-ditetradec-7-enoyl-sn-glycerol 3-phosphate => CDP-1,2-ditetradec-7-enoylglycerol + Diphosphate in the cytosol. CDP-diacylglycerol synthetase (n-C14:1) (EC 2.7.7.41), encoded by CJE1_RS01055 or WP_002869324.1. MetaNetX MNXR68649.
- CDP-1,2-ditetradec-7-enoylglycerol + Glycerol 3-phosphate => CMP + H+ + Phosphatidylglycerophosphate (ditetradec-7-enoyl, n-C14:1) in the cytosol. Phosphatidylglycerol synthase (n-C14:1) (EC 2.7.8.5), encoded by WP_002812871.1 or CJE1_RS04590. MetaNetX MNXR69694.
- H2O + Phosphatidylglycerophosphate (ditetradec-7-enoyl, n-C14:1) => Phosphatidylglycerol (ditetradec-7-enoyl, n-C14:1) + phosphate in the cytosol. phosphatidylglycerol phosphate phosphatase (n-C14:1) (EC 3.1.3.27), encoded by CJE1_RS06980 or WP_002868833.1. MetaNetX MNXR94244.
- CDP-1,2-ditetradec-7-enoylglycerol + L-serine => CMP + H+ + phosphatidylserine (ditetradec-7-enoyl, n-C14:1) in the cytosol. Phosphatidylserine syntase (n-C14:1) (EC 2.7.8.8), encoded by CJE1_RS05650 or WP_002855972.1. MetaNetX MNXR69814.
- H+ + phosphatidylserine (ditetradec-7-enoyl, n-C14:1) => CO2 + phosphatidylethanolamine (ditetradec-7-enoyl, n-C14:1) in the cytosol. Phosphatidylserine decarboxylase (n-C14:1) (EC 4.1.1.65), encoded by WP_002868814.1 or WP_002868953.1 or CJE1_RS07175. MetaNetX MNXR94266.
- 1,2-Diacyl-sn-glycerol (dihexadecanoyl, n-C16:0) + ATP => ADP + H+ + 1,2-dihexadecanoyl-sn-glycerol 3-phosphate in the cytosol. diacylglycerol kinase (n-C16:0) (EC 2.7.1.107), encoded by WP_002857432.1 or CJE1_RS03260. MetaNetX MNXR82117.
- 1,2-Diacyl-sn-glycerol (dihexadec-9-enoyl, n-C16:1) + ATP => ADP + H+ + 1,2-dihexadec-9-enoyl-sn-glycerol 3-phosphate in the cytosol. diacylglycerol kinase (n-C16:1) (EC 2.7.1.107), encoded by CJE1_RS03260 or WP_002857432.1. MetaNetX MNXR94182.
- CTP + H+ + 1,2-dihexadec-9-enoyl-sn-glycerol 3-phosphate => CDP-1,2-dihexadec-9-enoylglycerol + Diphosphate in the cytosol. CDP-diacylglycerol synthetase (n-C16:1) (EC 2.7.7.41), encoded by WP_002869324.1 or CJE1_RS01055. MetaNetX MNXR68652.
- CDP-1,2-dihexadec-9-enoylglycerol + Glycerol 3-phosphate => CMP + H+ + Phosphatidylglycerophosphate (dihexadec-9-enoyl, n-C16:1) in the cytosol. Phosphatidylglycerol synthase (n-C16:1) (EC 2.7.8.5), encoded by WP_002812871.1 or CJE1_RS04590. MetaNetX MNXR69697.
- H2O + Phosphatidylglycerophosphate (dihexadec-9-enoyl, n-C16:1) => Phosphatidylglycerol (dihexadec-9-enoyl, n-C16:1) + phosphate in the cytosol. phosphatidylglycerol phosphate phosphatase (n-C16:1) (EC 3.1.3.27), encoded by CJE1_RS06980 or WP_002868833.1. MetaNetX MNXR69685.
- CDP-1,2-dihexadec-9-enoylglycerol + L-serine => CMP + H+ + phosphatidylserine (dihexadec-9-enoyl, n-C16:1) in the cytosol. Phosphatidylserine syntase (n-C16:1) (EC 2.7.8.8), encoded by WP_002855972.1 or CJE1_RS05650. MetaNetX MNXR69816.
- H+ + phosphatidylserine (dihexadec-9-enoyl, n-C16:1) => CO2 + phosphatidylethanolamine (dihexadec-9enoyl, n-C16:1) in the cytosol. Phosphatidylserine decarboxylase (n-C16:1) (EC 4.1.1.65), encoded by WP_002868814.1 or CJE1_RS07175 or WP_002868953.1. MetaNetX MNXR84036.
- 1,2-Diacyl-sn-glycerol (dioctadecanoyl, n-C18:0) + ATP => ADP + H+ + 1,2-dioctadecanoyl-sn-glycerol 3-phosphate in the cytosol. diacylglycerol kinase (n-C18:0) (EC 2.7.1.107), encoded by CJE1_RS03260 or WP_002857432.1. MetaNetX MNXR94183.
- 1,2-Diacyl-sn-glycerol (dioctadec-11-enoyl, n-C18:1) + ATP => ADP + H+ + 1,2-dioctadec-11-enoyl-sn-glycerol 3-phosphate in the cytosol. diacylglycerol kinase (n-C18:1) (EC 2.7.1.107), encoded by CJE1_RS03260 or WP_002857432.1. MetaNetX MNXR94184.
- CTP + H+ + 1,2-dioctadec-11-enoyl-sn-glycerol 3-phosphate => CDP-1,2-dioctadec-11-enoylglycerol + Diphosphate in the cytosol. CDP-diacylglycerol synthetase (n-C18:1) (EC 2.7.7.41), encoded by CJE1_RS01055 or WP_002869324.1. MetaNetX MNXR68654.
- CDP-1,2-dioctadec-11-enoylglycerol + Glycerol 3-phosphate => CMP + H+ + Phosphatidylglycerophosphate (dioctadec-11-enoyl, n-C18:1) in the cytosol. Phosphatidylglycerol synthase (n-C18:1) (EC 2.7.8.5), encoded by WP_002812871.1 or CJE1_RS04590. MetaNetX MNXR69699.
- H2O + Phosphatidylglycerophosphate (dioctadec-11-enoyl, n-C18:1) => Phosphatidylglycerol (dioctadec-11-enoyl, n-C18:1) + phosphate in the cytosol. phosphatidylglycerol phosphate phosphatase (n-C18:1) (EC 3.1.3.27), encoded by WP_002868833.1 or CJE1_RS06980. MetaNetX MNXR69687.
- CDP-1,2-dioctadec-11-enoylglycerol + L-serine => CMP + H+ + phosphatidylserine (dioctadec-11-enoyl, n-C18:1) in the cytosol. Phosphatidylserine syntase (n-C18:1) (EC 2.7.8.8), encoded by CJE1_RS05650 or WP_002855972.1. MetaNetX MNXR69818.
- H+ + phosphatidylserine (dioctadec-11-enoyl, n-C18:1) => CO2 + phosphatidylethanolamine (dioctadec-11-enoyl, n-C18:1) in the cytosol. Phosphatidylserine decarboxylase (n-C18:1) (EC 4.1.1.65), encoded by WP_002868953.1 or CJE1_RS07175 or WP_002868814.1. MetaNetX MNXR69807.
- (2-Aminoethyl)phosphonate + CTP + H+ => CMP-2-aminoethylphosphonate + Diphosphate in the cytosol. Ethanolamine-Phosphate Cytidylyltransferase (EC 2.7.7.14), encoded by CJE1_RS03470.
- Dodecanoyl-ACP (n-C12:0ACP) + Glycerol 3-phosphate => 1-acyl-sn-glycerol 3-phosphate(2-) + acyl carrier protein in the cytosol. glycerol-3-phosphate acyltransferase (C12:0) (EC 2.3.1.15), encoded by WP_002857304.1 or (CJE1_RS07970 and CJE1_RS06085). MetaNetX MNXR55513.
- 1-acyl-sn-glycerol 3-phosphate(2-) + Dodecanoyl-ACP (n-C12:0ACP) => acyl carrier protein + 1,2-didodecanoyl-sn-glycerol 3-phosphate in the cytosol. 1-tetradecanoyl-sn-glycerol 3-phosphate O-acyltransferase (n-C12:0) (EC 2.3.1.51), encoded by CJE1_RS01185 or WP_002858620.1. MetaNetX MNXR68311.
- Glycerol 3-phosphate + Myristoyl-ACP (n-C14:0ACP) => 1-tetradecanoyl-sn-glycerol 3-phosphate + acyl carrier protein in the cytosol. glycerol-3-phosphate acyltransferase (C14:0) (EC 2.3.1.15), encoded by WP_002857304.1 or (CJE1_RS06085 and CJE1_RS07970). MetaNetX MNXR69065.
- 1-tetradecanoyl-sn-glycerol 3-phosphate + Myristoyl-ACP (n-C14:0ACP) => acyl carrier protein + 1,2-ditetradecanoyl-sn-glycerol 3-phosphate in the cytosol. 1-tetradecanoyl-sn-glycerol 3-phosphate O-acyltransferase (n-C14:0) (EC 2.3.1.51), encoded by WP_002858620.1 or CJE1_RS01185. MetaNetX MNXR81582.
- Glycerol 3-phosphate + cis-tetradec-7-enoyl-[acyl-carrier protein] (n-C14:1) => 1-tetradec-7-enoyl-sn-glycerol 3-phosphate + acyl carrier protein in the cytosol. glycerol-3-phosphate acyltransferase (C14:1) (EC 2.3.1.15), encoded by WP_002857304.1 or (CJE1_RS07970 and CJE1_RS06085). MetaNetX MNXR69066.
- 1-tetradec-7-enoyl-sn-glycerol 3-phosphate + cis-tetradec-7-enoyl-[acyl-carrier protein] (n-C14:1) => acyl carrier protein + 1,2-ditetradec-7-enoyl-sn-glycerol 3-phosphate in the cytosol. 1-tetradec-7-enoyl-sn-glycerol 3-phosphate O-acyltransferase (n-C14:1) (EC 2.3.1.51), encoded by WP_002858620.1 or CJE1_RS01185. MetaNetX MNXR68313.
- Glycerol 3-phosphate + Palmitoyl-ACP (n-C16:0ACP) => 1-hexadecanoyl-sn-glycerol 3-phosphate + acyl carrier protein in the cytosol. glycerol-3-phosphate acyltransferase (C16:0) (EC 2.3.1.15), encoded by WP_002857304.1 or (CJE1_RS07970 and CJE1_RS06085). MetaNetX MNXR69067.
- 1-hexadecanoyl-sn-glycerol 3-phosphate + Palmitoyl-ACP (n-C16:0ACP) => acyl carrier protein + 1,2-dihexadecanoyl-sn-glycerol 3-phosphate in the cytosol. 1-hexadecanoyl-sn-glycerol 3-phosphate O-acyltransferase (n-C16:0) (EC 2.3.1.51), encoded by CJE1_RS01185 or WP_002858620.1. MetaNetX MNXR81583.
- Glycerol 3-phosphate + cis-hexadec-9-enoyl-[acyl-carrier protein] (n-C16:1) => 1-hexadec-9-enoyl-sn-glycerol 3-phosphate + acyl carrier protein in the cytosol. glycerol-3-phosphate acyltransferase (C16:1) (EC 2.3.1.15), encoded by WP_002857304.1 or (CJE1_RS06085 and CJE1_RS07970). MetaNetX MNXR82925.
- 1-hexadec-9-enoyl-sn-glycerol 3-phosphate + cis-hexadec-9-enoyl-[acyl-carrier protein] (n-C16:1) => acyl carrier protein + 1,2-dihexadec-9-enoyl-sn-glycerol 3-phosphate in the cytosol. 1-hexadec-7-enoyl-sn-glycerol 3-phosphate O-acyltransferase (n-C16:1) (EC 2.3.1.51), encoded by WP_002858620.1 or CJE1_RS01185. MetaNetX MNXR81585.
- Glycerol 3-phosphate + Octadecanoyl-ACP (n-C18:0ACP) => 1-octadecanoyl-sn-glycerol 3-phosphate + acyl carrier protein in the cytosol. glycerol-3-phosphate acyltransferase (C18:0) (EC 2.3.1.15), encoded by WP_002857304.1 or (CJE1_RS07970 and CJE1_RS06085). MetaNetX MNXR82926.
- 1-octadecanoyl-sn-glycerol 3-phosphate + Octadecanoyl-ACP (n-C18:0ACP) => acyl carrier protein + 1,2-dioctadecanoyl-sn-glycerol 3-phosphate in the cytosol. 1-octadecanoyl-sn-glycerol 3-phosphate O-acyltransferase (n-C18:0) (EC 2.3.1.51), encoded by WP_002858620.1 or CJE1_RS01185. MetaNetX MNXR81586.
- Glycerol 3-phosphate + cis-octadec-11-enoyl-[acyl-carrier protein] (n-C18:1) => 1-octadec-11-enoyl-sn-glycerol 3-phosphate + acyl carrier protein in the cytosol. glycerol-3-phosphate acyltransferase (C18:1) (EC 2.3.1.15), encoded by WP_002857304.1 or (CJE1_RS06085 and CJE1_RS07970). MetaNetX MNXR82928.
- 1-octadec-11-enoyl-sn-glycerol 3-phosphate + cis-octadec-11-enoyl-[acyl-carrier protein] (n-C18:1) => acyl carrier protein + 1,2-dioctadec-11-enoyl-sn-glycerol 3-phosphate in the cytosol. 1-octadec-7-enoyl-sn-glycerol 3-phosphate O-acyltransferase (n-C18:1) (EC 2.3.1.51), encoded by WP_002858620.1 or CJE1_RS01185. MetaNetX MNXR81588.
- Glycerol 3-phosphate + NAD+ <=> Dihydroxyacetone phosphate + H+ + NADH in the cytosol. Glycerol-3-Phosphate Dehydrogenase (NAD) (EC 1.1.1.94), encoded by CJE1_RS06620 or CJE1_RS06620. MetaNetX MNXR2438.
- Acyl coenzyme A + Dihydroxyacetone phosphate <=> 1-acylglycerone 3-phosphate(2-) + CoA + H+ in the cytosol. Acyl-CoA:glycerone-phosphate O-acyltransferase, encoded by CJE1_RS05300 or WP_002783526.1.
- Glycerol 3-phosphate + NADP+ => Dihydroxyacetone phosphate + H+ + NADPH in the cytosol. glycerol-3-phosphate dehydrogenase (NADP) (EC 1.1.1.94), encoded by CJE1_RS06620 or CJE1_RS06620. Rhea 11099; KEGG R00844; MetaNetX MNXR99877.
- cholesterol + Phosphatidylcholine => lysophosphatidylcholine + cholesterol ester in the cytosol. Phosphatidylcholine:Sterol O-Acyltransferase (EC 2.3.1.43), encoded by WP_002859850.1 or CJE1_RS08085. Rhea 21207; KEGG R02114.
- 2-Acyl-Sn-Glycero-3-Phosphocholine <=> lysophosphatidylcholine in the cytosol. Lysolecithin 2,3-acylmutase, encoded by CJE1_RS03455 or WP_002857318.1 or CJE1_RS06075.
- 1,2-Dianteisoheptadecanoyl-sn-glycerol + ATP => ADP + H+ + 1,2-dianteisoheptadecanoyl-sn-glycerol 3-phosphate (14-methyl-hexadecanoyl, anteiso-C17) in the cytosol. anteisoheptadecanoyl-Diacylglycerol kinase (EC 2.7.1.107), encoded by CJE1_RS03260 or WP_002857432.1. MetaNetX MNXR28711.
- 1,2-Dianteisopentadecanoyl-sn-glycerol + ATP => ADP + H+ + 1,2-dianteisopentadecanoyl-sn-glycerol 3-phosphate (12-methyl-tetradecanoyl, anteiso-C15) in the cytosol. anteisopentadecanoyl-Diacylglycerol kinase (EC 2.7.1.107), encoded by WP_002857432.1 or CJE1_RS03260. MetaNetX MNXR28714.
- 1,2-Diisoheptadecanoyl-sn-glycerol + ATP => ADP + H+ + 1,2-diisoheptadecanoyl-sn-glycerol 3-phosphate (15-methyl-hexadecanoyl, iso-C17) in the cytosol. isoheptadecanoyl-Diacylglycerol kinase (EC 2.7.1.107), encoded by WP_002857432.1 or CJE1_RS03260. MetaNetX MNXR28710.
- 1,2-Diisohexadecanoyl-sn-glycerol + ATP => ADP + H+ + 1,2-diisohexadecanoyl-sn-glycerol 3-phosphate (14-methyl-pentadecanoyl, iso-C16) in the cytosol. isohexadecanoyl-Diacylglycerol kinase (EC 2.7.1.107), encoded by CJE1_RS03260 or WP_002857432.1. MetaNetX MNXR28715.
- 1,2-Diisopentadecanoyl-sn-glycerol + ATP => ADP + H+ + 1,2-diisopentadecanoyl-sn-glycerol 3-phosphate (13-methyl-tetradecanoyl, iso-C15) in the cytosol. isopentadecanoyl-Diacylglycerol kinase (EC 2.7.1.107), encoded by WP_002857432.1 or CJE1_RS03260. MetaNetX MNXR28713.
- 1,2-Diisotetradecanoyl-sn-glycerol + ATP => ADP + H+ + 1,2-diisotetradecanoyl-sn-glycerol 3-phosphate (12-methyl-tridecanoyl, iso-C14) in the cytosol. isotetradecanoyl-Diacylglycerol kinase (EC 2.7.1.107), encoded by CJE1_RS03260 or WP_002857432.1. MetaNetX MNXR28712.
- N-methylethanolaminium phosphate(1-) + CTP + H+ <=> CDP-N-methylethanolamine + Diphosphate in the cytosol. CTP:N-methylethanolamine-phosphate cytidylyltransferase, encoded by CJE1_RS06995.
- CTP + O-phosphonatoethanaminium(1-) + H+ => CDP-ethanolamine(1-) + Diphosphate in the cytosol. Phosphoethanolamine Cytidyltransferase (EC 2.7.7.14), encoded by CJE1_RS03470. Rhea 24595; KEGG R02038; MetaNetX MNXR102498.
- 1-alkyl 2-acylglycerol + CDP-ethanolamine(1-) + H+ => 1-alkyl 2-acylglycerol 3-phosphoethanolamine + CMP + H2O in the cytosol. Alkyl Acylglycerol Phosphoethanolamine Transferase, encoded by CJE1_RS01695 or WP_002855192.1.